GEM_coregenes_L_fermentum__in_MRS (Wannesvb/2025_GEMS_syncom_vagina): Glutamate metabolism
Organism: an organism or community that the file does not name
3 reactions and 2 genes.
The model file names no subsystems; reactions are grouped by the subsystem or pathway that their identifiers have in BiGG, VMH, KEGG or MetaCyc, so a group may be only a fragment of its pathway.

1. Glutamine synthetase (GLNS), EC 6.3.1.2
   ATP + L-Glutamate + Ammonium => ADP + L-Glutamine + H+ + Phosphate  (cytosol)
   Genes: GCF_013394085_1_ASM1339408v1_protein_faa_WP_003683784_1
   Rhea 16169, 16170; KEGG R00253; MetaNetX MNXR100024

2. Glutamate Decarboxylase (GLUDC), EC 4.1.1.15
   L-Glutamate + H+ => 4-Aminobutanoate + CO2  (cytosol)
   Rhea 17785, 17786; KEGG R00261; MetaNetX MNXR95942

3. UDP N acetylglucosamine diphosphorylase (UDPACGLP), EC 2.7.7.23
   N-Acetyl-D-glucosamine 1-phosphate + H+ + UTP <=> Diphosphate + UDP-N-acetyl-D-galactosamine  (cytosol)
   Genes: GCF_022844685_1_ASM2284468v1_protein_faa_WP_076811236_1
   MetaNetX MNXR105047

Genes: GCF_013394085_1_ASM1339408v1_protein_faa_WP_003683784_1, GCF_022844685_1_ASM2284468v1_protein_faa_WP_076811236_1